A KEGG organism pathway
Organism: Nakamurella sp. PAMC28650 (Prokaryotes > Bacteria > Actinomycetota > Nakamurella) (part 8 of 8)
The steps and any description are KEGG's general ones. This genome's genes are matched to them by orthology.

[Further reactions]
  Nitrile <=> Ammonia. Nitrile + 2 H2O <=> Carboxylate + Ammonia (R00540, EC 3.5.5.1). Catalysed by nitrilase: H7F38_06845.
  L-Asparagine <=> L-Aspartate. ATP + L-Aspartate + L-Glutamine + H2O <=> AMP + Diphosphate + L-Asparagine + L-Glutamate (R00578, EC 6.3.5.4). Catalysed by asparagine synthase (glutamine-hydrolysing): H7F38_02920, asnB (H7F38_15150).
  ITP <=> IMP. ITP + H2O <=> IMP + Diphosphate (R00720, EC 3.6.1.66). Catalysed by XTP/dITP diphosphohydrolase: rdgB.
  ITP <=> IDP. ATP + IDP <=> ADP + ITP (R00722, EC 2.7.4.6). Catalysed by nucleoside-diphosphate kinase: ndk.
  Ethanol <=> Acetaldehyde. Ethanol + NADP+ <=> Acetaldehyde + NADPH + H+ (R00746, EC 1.1.1.2). Catalysed by alcohol dehydrogenase (NADP+): H7F38_07405.
  Ethanol <=> Acetaldehyde. Ethanol + NAD+ <=> Acetaldehyde + NADH + H+ (R00754, EC 1.1.1.1). Catalysed by alcohol dehydrogenase: H7F38_06110; alcohol dehydrogenase, propanol-preferring: adhP, H7F38_18900.
  Mannitol <=> D-Fructose. Mannitol + NAD+ <=> D-Fructose + NADH + H+ (R00868, EC 1.1.1.67). Catalysed by mannitol 2-dehydrogenase: H7F38_10145.
  D-Sorbitol <=> D-Fructose. D-Sorbitol + NAD+ <=> D-Fructose + NADH + H+ (R00875, EC 1.1.1.14). Catalysed by L-iditol 2-dehydrogenase: H7F38_03020.
  Dolichyl phosphate D-mannose <=> GDP-mannose + Dolichyl phosphate. GDP-mannose + Dolichyl phosphate <=> GDP + Dolichyl phosphate D-mannose (R01009, EC 2.4.1.83). Catalysed by dolichol-phosphate mannosyltransferase: H7F38_16365, H7F38_17435.
  D-Ribose <=> D-Ribose 5-phosphate. ATP + D-Ribose <=> ADP + D-Ribose 5-phosphate (R01051, EC 2.7.1.15). Catalysed by ribokinase: H7F38_23575.
  O-Acetyl-L-homoserine <=> L-Homocysteine. O-Acetyl-L-homoserine + Hydrogen sulfide <=> L-Homocysteine + Acetate (R01287, EC 2.5.1.49). Catalysed by O-acetylhomoserine (thiol)-lyase: H7F38_23250.
  5-Methylcytosine <=> Thymine. 5-Methylcytosine + H2O <=> Thymine + Ammonia (R01411, EC 3.5.4.1). Catalysed by cytosine/creatinine deaminase: H7F38_24855; cytosine/creatinine deaminase: H7F38_22245.
  D-Xylose <=> D-Xylonolactone. D-Xylose + NAD+ <=> D-Xylonolactone + NADH + H+ (R01429, EC 1.1.1.121, 1.1.1.175). Catalysed by D-xylose 1-dehydrogenase (NADP+, D-xylono-1,5-lactone-forming): H7F38_05185.
  D-Xylose <=> D-Xylonolactone. D-Xylose + NADP+ <=> D-Xylonolactone + NADPH + H+ (R01430, EC 1.1.1.179). Catalysed by D-xylose 1-dehydrogenase (NADP+, D-xylono-1,5-lactone-forming): H7F38_05185.
  D-Xylose <=> D-Xylulose (R01432, EC 5.3.1.5). Catalysed by xylose isomerase: H7F38_02860, H7F38_09890.
  D-Xylose <=> Xylitol. Xylitol + Oxygen <=> D-Xylose + Hydrogen peroxide (R07152, EC 1.1.3.41). Catalysed by alditol oxidase: H7F38_21880.
  Cob(I)alamin <=> Cobamide coenzyme. ATP + Cob(I)alamin <=> Triphosphate + Cobamide coenzyme (R01492, EC 2.5.1.17). Catalysed by cob(I)alamin adenosyltransferase: H7F38_18300; cob(I)alamin adenosyltransferase: cobO.
  Deoxycytidine <=> dCMP. dCMP + H2O <=> Deoxycytidine + Orthophosphate (R01664, EC 3.1.3.5). Catalysed by 5'-nucleotidase: H7F38_24665.
  Pyridoxal <=> Pyridoxine. Pyridoxine + NADP+ <=> Pyridoxal + NADPH + H+ (R01708, EC 1.1.1.65). Catalysed by pyridoxine 4-dehydrogenase: H7F38_06665, H7F38_13330, H7F38_24475.
  Pyridoxal <=> Pyridoxamine. Pyridoxamine + H2O + Oxygen <=> Pyridoxal + Ammonia + Hydrogen peroxide (R01710, EC 1.4.3.5). Catalysed by pyridoxamine 5'-phosphate oxidase: pdxH, H7F38_24850.
  Pyridoxal <=> Pyridoxine. Pyridoxine + Oxygen <=> Pyridoxal + Hydrogen peroxide (R01711, EC 1.4.3.5). Catalysed by pyridoxamine 5'-phosphate oxidase: pdxH, H7F38_24850.
  (R)-S-Lactoylglutathione <=> (R)-Lactate. (R)-S-Lactoylglutathione + H2O <=> Glutathione + (R)-Lactate (R01736, EC 3.1.2.6). Catalysed by hydroxyacylglutathione hydrolase: H7F38_14810.
  2-Keto-D-gluconic acid <=> D-Gluconic acid. D-Gluconic acid + FAD <=> 2-Keto-D-gluconic acid + FADH2 (R01741, EC 1.1.99.3). Catalysed by gluconate 2-dehydrogenase gamma chain: H7F38_09870.
  O-Acetyl-L-homoserine <=> L-Homoserine. Acetyl-CoA + L-Homoserine <=> CoA + O-Acetyl-L-homoserine (R01776, EC 2.3.1.31). Catalysed by homoserine O-acetyltransferase/O-succinyltransferase: H7F38_08115, H7F38_23245.
  O-Acetyl-L-homoserine <=> L-Homocysteine. O-Acetyl-L-homoserine + Thiosulfate + Thioredoxin + H+ <=> L-Homocysteine + Sulfite + Thioredoxin disulfide + Acetate (R02026). Catalysed by cystathionine gamma-synthase: H7F38_08745, H7F38_23135; O-acetylhomoserine (thiol)-lyase: H7F38_23250.
  Imidazole-4-acetaldehyde <=> Imidazole-4-acetate. Imidazole-4-acetaldehyde + NAD+ + H2O <=> Imidazole-4-acetate + NADH + H+ (R04065, EC 1.2.1.3). Catalysed by aldehyde dehydrogenase (NAD+): H7F38_01075, H7F38_10930, H7F38_18615.
  Methylimidazole acetaldehyde <=> Methylimidazoleacetic acid. Methylimidazole acetaldehyde + NAD+ + H2O <=> Methylimidazoleacetic acid + NADH + H+ (R04996, EC 1.2.1.5). Catalysed by aldehyde dehydrogenase (NAD(P)+): H7F38_24465.
  Mannitol <=> D-Mannitol 1-phosphate. D-Mannitol 1-phosphate + H2O <=> Mannitol + Orthophosphate (R02167, EC 3.1.3.22). Catalysed by mannitol-1-/sugar-/sorbitol-6-phosphatase: H7F38_00640, H7F38_24190.
  Nicotinamide-beta-riboside <=> Nicotinamide. Nicotinamide-beta-riboside + Orthophosphate <=> Nicotinamide + alpha-D-Ribose 1-phosphate (R02294, EC 2.4.2.1). Catalysed by purine-nucleoside phosphorylase: H7F38_10960; purine-nucleoside phosphorylase: deoD.
  Nicotinamide-beta-riboside <=> Nicotinamide D-ribonucleotide. Nicotinamide D-ribonucleotide + H2O <=> Nicotinamide-beta-riboside + Orthophosphate (R02323, EC 3.1.3.5). Catalysed by 5'-nucleotidase: H7F38_24665.
  Nicotinamide D-ribonucleotide <=> NAD+. NAD+ + H2O <=> AMP + Nicotinamide D-ribonucleotide (R00103, EC 3.6.1.22). Catalysed by NAD+ diphosphatase: nudC.
  Nicotinamide D-ribonucleotide <=> NAD+. ATP + Nicotinamide D-ribonucleotide <=> Diphosphate + NAD+ (R00137, EC 2.7.7.18). Catalysed by nicotinate-nucleotide adenylyltransferase: H7F38_21475.
  Nicotinamide D-ribonucleotide <=> Nicotinate D-ribonucleotide. Nicotinamide D-ribonucleotide + H2O <=> Nicotinate D-ribonucleotide + Ammonia (R02322, EC 3.5.1.42). Catalysed by nicotinamide-nucleotide amidase: H7F38_16740.
  L-Rhamnose <=> L-Rhamnulose (R02437, EC 5.3.1.14). Catalysed by L-rhamnose isomerase / sugar isomerase: rhaI (H7F38_02010).
  L-Rhamnulose <=> L-Rhamnulose 1-phosphate. ATP + L-Rhamnulose <=> ADP + L-Rhamnulose 1-phosphate (R03014, EC 2.7.1.5). Catalysed by rhamnulokinase: H7F38_01975.
  Deoxycytidine <=> Deoxyuridine. Deoxycytidine + H2O <=> Deoxyuridine + Ammonia (R02485, EC 3.5.4.5). Catalysed by cytidine deaminase: H7F38_10760.
  Deoxyuridine <=> dUMP. ATP + Deoxyuridine <=> ADP + dUMP (R02099, EC 2.7.1.21). Catalysed by thymidine kinase: H7F38_16375.
  Deoxyuridine <=> dUMP. dUMP + H2O <=> Deoxyuridine + Orthophosphate (R02102, EC 3.1.3.5). Catalysed by 5'-nucleotidase: H7F38_24665.
  Deoxyuridine <=> Uracil. Deoxyuridine + Orthophosphate <=> Uracil + 2-Deoxy-D-ribose 1-phosphate (R02484, EC 2.4.2.4, 2.4.2.1). Catalysed by thymidine phosphorylase: H7F38_10790; purine-nucleoside phosphorylase: H7F38_10960; purine-nucleoside phosphorylase: deoD.
  beta-D-Fructose 6-phosphate <=> alpha-D-Glucose 6-phosphate. alpha-D-Glucose 6-phosphate <=> beta-D-Fructose 6-phosphate (R02740, EC 5.3.1.9). Catalysed by glucose-6-phosphate isomerase: pgi.
  2-Deoxy-D-ribose 5-phosphate <=> D-Glyceraldehyde 3-phosphate. 2-Deoxy-D-ribose 5-phosphate <=> D-Glyceraldehyde 3-phosphate + Acetaldehyde (R01066, EC 4.1.2.4). Catalysed by deoxyribose-phosphate aldolase: deoC (H7F38_05935), deoC (H7F38_10935).
  2-Deoxy-D-ribose 5-phosphate <=> Deoxyribose. 2-Deoxy-D-ribose 5-phosphate + ADP <=> Deoxyribose + ATP (R02750, EC 2.7.1.15). Catalysed by ribokinase: H7F38_23575.
  3-Oxoacyl-[acyl-carrier protein] <=> (3R)-3-Hydroxyacyl-[acyl-carrier protein]. (3R)-3-Hydroxyacyl-[acyl-carrier protein] + NADP+ <=> 3-Oxoacyl-[acyl-carrier protein] + NADPH + H+ (R02767, EC 1.1.1.100). Catalysed by 3-oxoacyl-[acyl-carrier protein] reductase: H7F38_05200, H7F38_07995, H7F38_13190, H7F38_18810.
  UDP-N-acetylmuramoyl-L-alanine <=> UDP-N-acetylmuramoyl-L-alanyl-D-glutamate. ATP + UDP-N-acetylmuramoyl-L-alanine + D-Glutamate <=> ADP + Orthophosphate + UDP-N-acetylmuramoyl-L-alanyl-D-glutamate (R02783, EC 6.3.2.9). Catalysed by UDP-N-acetylmuramoylalanine--D-glutamate ligase: murD (H7F38_12765).
  UDP-N-acetylmuramoyl-L-alanyl-gamma-D-glutamyl-L-lysine <=> UDPMurNAc(oyl-L-Ala-D-gamma-Glu-L-Lys-D-Ala-D-Ala). ATP + UDP-N-acetylmuramoyl-L-alanyl-gamma-D-glutamyl-L-lysine + D-Alanyl-D-alanine <=> ADP + Orthophosphate + UDPMurNAc(oyl-L-Ala-D-gamma-Glu-L-Lys-D-Ala-D-Ala) (R04573, EC 6.3.2.10). Catalysed by UDP-N-acetylmuramoyl-tripeptide--D-alanyl-D-alanine ligase: H7F38_12755.
  UDPMurNAc(oyl-L-Ala-D-gamma-Glu-L-Lys-D-Ala-D-Ala) <=> MurAc(oyl-L-Ala-D-gamma-Glu-L-Lys-D-Ala-D-Ala)-diphospho-undecaprenol. UDPMurNAc(oyl-L-Ala-D-gamma-Glu-L-Lys-D-Ala-D-Ala) + di-trans,poly-cis-Undecaprenyl phosphate <=> UMP + MurAc(oyl-L-Ala-D-gamma-Glu-L-Lys-D-Ala-D-Ala)-diphospho-undecaprenol (R05629, EC 2.7.8.13). Catalysed by phospho-N-acetylmuramoyl-pentapeptide-transferase: H7F38_12760.
  MurAc(oyl-L-Ala-D-gamma-Glu-L-Lys-D-Ala-D-Ala)-diphospho-undecaprenol <=> Undecaprenyl-diphospho-N-acetylmuramoyl-(N-acetylglucosamine)-L-alanyl-gamma-D-glutamyl-L-lysyl-D-alanyl-D-alanine. MurAc(oyl-L-Ala-D-gamma-Glu-L-Lys-D-Ala-D-Ala)-diphospho-undecaprenol + UDP-N-acetyl-alpha-D-glucosamine <=> Undecaprenyl-diphospho-N-acetylmuramoyl-(N-acetylglucosamine)-L-alanyl-gamma-D-glutamyl-L-lysyl-D-alanyl-D-alanine + UDP (R05662, EC 2.4.1.227). Catalysed by UDP-N-acetylglucosamine--N-acetylmuramyl-(pentapeptide) pyrophosphoryl-undecaprenol N-acetylglucosamine transferase: H7F38_12775.
  Undecaprenyl-diphospho-N-acetylmuramoyl-(N-acetylglucosamine)-L-alanyl-gamma-D-glutamyl-L-lysyl-D-alanyl-D-alanine <=> Undecaprenyl-diphospho-N-acetylmuramoyl-(N-acetylglucosamine)-L-alanyl-D-isoglutaminyl-L-lysyl-D-alanyl-D-alanine. ATP + Undecaprenyl-diphospho-N-acetylmuramoyl-(N-acetylglucosamine)-L-alanyl-gamma-D-glutamyl-L-lysyl-D-alanyl-D-alanine + Ammonia <=> ADP + Orthophosphate + Undecaprenyl-diphospho-N-acetylmuramoyl-(N-acetylglucosamine)-L-alanyl-D-isoglutaminyl-L-lysyl-D-alanyl-D-alanine (R05030, EC 6.3.5.13). Catalysed by lipid II isoglutaminyl synthase (glutamine-hydrolysing): H7F38_07465.
  XTP <=> Xanthosine 5'-phosphate. XTP + H2O <=> Xanthosine 5'-phosphate + Diphosphate (R02720, EC 3.6.1.66). Catalysed by XTP/dITP diphosphohydrolase: rdgB.
  Pantetheine <=> Pantetheine 4'-phosphate. ATP + Pantetheine <=> ADP + Pantetheine 4'-phosphate (R02971, EC 2.7.1.33). Catalysed by type I pantothenate kinase: H7F38_00480.
  UDP-N-acetylmuramoyl-L-alanine <=> UDP-N-acetylmuramate. ATP + UDP-N-acetylmuramate + L-Alanine <=> ADP + Orthophosphate + UDP-N-acetylmuramoyl-L-alanine (R03193, EC 6.3.2.8). Catalysed by UDP-N-acetylmuramate--alanine ligase: H7F38_12780.
  O-Acetyl-L-homoserine <=> L-Cystathionine. O-Acetyl-L-homoserine + L-Cysteine <=> L-Cystathionine + Acetate (R03217, EC 2.5.1.48). Catalysed by cystathionine gamma-synthase: H7F38_08745, H7F38_23135.
  4-Trimethylammoniobutanal <=> 4-Trimethylammoniobutanoate. 4-Trimethylammoniobutanal + NAD+ + H2O <=> 4-Trimethylammoniobutanoate + NADH + H+ (R03283, EC 1.2.1.3). Catalysed by aldehyde dehydrogenase (NAD+): H7F38_01075, H7F38_10930, H7F38_18615.
  2-Carboxy-2,5-dihydro-5-oxofuran-2-acetate <=> 3-Carboxy-cis,cis-muconate (R03307, EC 5.5.1.2). Catalysed by 3-carboxy-cis,cis-muconate cycloisomerase: H7F38_21070.
  3-Carboxy-cis,cis-muconate <=> 3,4-Dihydroxybenzoate. 3,4-Dihydroxybenzoate + Oxygen <=> 3-Carboxy-cis,cis-muconate (R01631, EC 1.13.11.3). Catalysed by protocatechuate 3,4-dioxygenase, alpha subunit: pcaG (H7F38_21075); protocatechuate 3,4-dioxygenase, beta subunit: pcaH (H7F38_21080).
  2-Carboxy-2,5-dihydro-5-oxofuran-2-acetate <=> 2-Oxo-2,3-dihydrofuran-5-acetate. 2-Carboxy-2,5-dihydro-5-oxofuran-2-acetate <=> 2-Oxo-2,3-dihydrofuran-5-acetate + CO2 (R03470, EC 4.1.1.44). Catalysed by 4-carboxymuconolactone decarboxylase: H7F38_21060.
  Cyanate <=> Carbamate. Cyanate + H+ + HCO3- <=> CO2 + Carbamate (R03546, EC 4.2.1.104). Catalysed by cyanate lyase: cynS (H7F38_06560).
  Carbamate <=> Carbamoyl phosphate. ATP + Carbamate <=> ADP + Carbamoyl phosphate (R01395, EC 6.3.5.5). Catalysed by carbamoyl-phosphate synthase large subunit: carB; carbamoyl-phosphate synthase small subunit: carA.
  D-Allose 6-phosphate <=> D-Allulose 6-phosphate (R09030, EC 5.3.1.6). Catalysed by ribose 5-phosphate isomerase B: H7F38_20290.
  L-Selenocysteine <=> L-Alanine + Hydrogen selenide. L-Selenocysteine + Reduced acceptor <=> Hydrogen selenide + L-Alanine + Acceptor (R03599, EC 4.4.1.16). Catalysed by cysteine desulfurase / selenocysteine lyase: H7F38_17480.
  Hydrogen selenide <=> Selenophosphoric acid. ATP + Hydrogen selenide + H2O <=> AMP + Selenophosphoric acid + Orthophosphate (R03595, EC 2.7.9.3). Catalysed by selenide, water dikinase: selD (H7F38_24225).
  Selenophosphoric acid <=> L-Selenocysteinyl-tRNA(Sec). L-Seryl-tRNA(Sec) + Selenophosphoric acid <=> L-Selenocysteinyl-tRNA(Sec) + Orthophosphate (R08219, EC 2.9.1.1). Catalysed by L-seryl-tRNA(Ser) seleniumtransferase: H7F38_24215.
  Aminoacetone <=> Methylglyoxal. Aminoacetone + H2O + Oxygen <=> Methylglyoxal + Ammonia + Hydrogen peroxide (R02529, EC 1.4.3.21). Catalysed by primary-amine oxidase: H7F38_23685.
  Phylloquinone <=> Phylloquinol. Phylloquinone + NADH + H+ <=> Phylloquinol + NAD+ (R03816, EC 1.6.5.2). Catalysed by NAD(P)H dehydrogenase (quinone): H7F38_14700, H7F38_23145.
  Glutaminyl-tRNA <=> L-Glutamyl-tRNA(Gln). Glutaminyl-tRNA + L-Glutamate + Orthophosphate + ADP <=> L-Glutamyl-tRNA(Gln) + L-Glutamine + ATP + H2O (R03905, EC 6.3.5.7). Catalysed by aspartyl-tRNA(Asn)/glutamyl-tRNA(Gln) amidotransferase subunit A: gatA (H7F38_21745); aspartyl-tRNA(Asn)/glutamyl-tRNA(Gln) amidotransferase subunit B: gatB (H7F38_21740); aspartyl-tRNA(Asn)/glutamyl-tRNA(Gln) amidotransferase subunit C: gatC (H7F38_21750).
  alpha-D-Galactosyl-(1->4)-beta-D-galactosyl-(1->4)-beta-D-glucosyl-(1<->1)-ceramide <=> Lactosylceramide. alpha-D-Galactosyl-(1->4)-beta-D-galactosyl-(1->4)-beta-D-glucosyl-(1<->1)-ceramide + H2O <=> D-Galactose + Lactosylceramide (R03618, EC 3.2.1.22). Catalysed by alpha-galactosidase: H7F38_14220; alpha-galactosidase: H7F38_02270, H7F38_14120.
  2-Methylbut-2-enoyl-CoA <=> (S)-2-Methylbutanoyl-CoA. (S)-2-Methylbutanoyl-CoA + Acceptor <=> 2-Methylbut-2-enoyl-CoA + Reduced acceptor (R03172, EC 1.3.8.7). Catalysed by acyl-CoA dehydrogenase: H7F38_13185, H7F38_13195.
  4-Hydroxyphenylethanol <=> 4-Hydroxyphenylacetaldehyde. 4-Hydroxyphenylethanol + NAD+ <=> 4-Hydroxyphenylacetaldehyde + NADH + H+ (R04304, EC 1.1.1.90). Catalysed by aryl-alcohol dehydrogenase: H7F38_22100.
  O-1-Alk-1-enyl-2-acyl-sn-glycero-3-phosphoethanolamine <=> 1-Alkenyl-2-acylglycerol. O-1-Alk-1-enyl-2-acyl-sn-glycero-3-phosphoethanolamine + H2O <=> 1-Alkenyl-2-acylglycerol + Ethanolamine phosphate (R07381, EC 3.1.4.3). Catalysed by phospholipase C: H7F38_01435.
  4-Carboxy-4-hydroxy-2-oxoadipate <=> (1E)-4-Oxobut-1-ene-1,2,4-tricarboxylate. 4-Carboxy-4-hydroxy-2-oxoadipate <=> (1E)-4-Oxobut-1-ene-1,2,4-tricarboxylate + H2O (R04478, EC 4.2.1.83). Catalysed by 4-oxalomesaconate hydratase: H7F38_22060.
  3-(3-Hydroxyphenyl)propanoic acid <=> 3-(2,3-Dihydroxyphenyl)propanoate. 3-(3-Hydroxyphenyl)propanoic acid + Oxygen + NADH + H+ <=> 3-(2,3-Dihydroxyphenyl)propanoate + H2O + NAD+ (R06786, EC 1.14.13.127). Catalysed by 3-(3-hydroxy-phenyl)propionate hydroxylase: H7F38_13635.
  5-Hydroxyindoleacetaldehyde <=> 5-Hydroxyindoleacetate. 5-Hydroxyindoleacetaldehyde + NAD+ + H2O <=> 5-Hydroxyindoleacetate + H+ + NADH (R04903, EC 1.2.1.3). Catalysed by aldehyde dehydrogenase (NAD+): H7F38_01075, H7F38_10930, H7F38_18615.
  L-Selenocysteine <=> L-Selenocystathionine. O-Phosphorylhomoserine + L-Selenocysteine <=> L-Selenocystathionine + Orthophosphate (R04944, EC 2.5.1.48). Catalysed by cystathionine gamma-synthase: H7F38_08745, H7F38_23135.
  Selenohomocysteine <=> L-Selenomethionine. Selenohomocysteine + 5-Methyltetrahydropteroyltri-L-glutamate <=> L-Selenomethionine + Tetrahydropteroyltri-L-glutamate (R09365, EC 2.1.1.13). Catalysed by 5-methyltetrahydrofolate--homocysteine methyltransferase: metH.
  L-Selenomethionine <=> Selenomethionyl-tRNA(Met). ATP + L-Selenomethionine + tRNA(Met) <=> AMP + Diphosphate + Selenomethionyl-tRNA(Met) (R04773, EC 6.1.1.10). Catalysed by methionyl-tRNA synthetase: H7F38_23630.
  L-Selenocysteine <=> L-Selenocystathionine. O-Succinyl-L-homoserine + L-Selenocysteine <=> L-Selenocystathionine + Succinate (R04946, EC 2.5.1.48). Catalysed by cystathionine gamma-synthase: H7F38_08745, H7F38_23135.
  trans-3-Chloroacrylic acid <=> trans-3-Chloroallyl aldehyde. trans-3-Chloroallyl aldehyde + H2O <=> trans-3-Chloroacrylic acid + 2 H+ (R05237, EC 1.2.1.3). Catalysed by aldehyde dehydrogenase (NAD+): H7F38_01075, H7F38_10930, H7F38_18615.
  trans-3-Chloroallyl aldehyde <=> trans-3-Chloro-2-propene-1-ol. trans-3-Chloro-2-propene-1-ol + NAD+ <=> trans-3-Chloroallyl aldehyde + NADH + H+ (R05233, EC 1.1.1.1). Catalysed by alcohol dehydrogenase: H7F38_06110; alcohol dehydrogenase, propanol-preferring: adhP, H7F38_18900.
  trans-3-Chloro-2-propene-1-ol <=> trans-1,3-Dichloropropene. trans-1,3-Dichloropropene + H2O <=> trans-3-Chloro-2-propene-1-ol + Hydrochloric acid (R05367, EC 3.8.1.5). Catalysed by haloalkane dehalogenase: H7F38_01020.
  cis-3-Chloroacrylic acid <=> cis-3-Chloroallyl aldehyde. cis-3-Chloroallyl aldehyde + H2O <=> cis-3-Chloroacrylic acid + 2 H+ (R05238, EC 1.2.1.3). Catalysed by aldehyde dehydrogenase (NAD+): H7F38_01075, H7F38_10930, H7F38_18615.
  cis-3-Chloroallyl aldehyde <=> cis-3-Chloro-2-propene-1-ol. cis-3-Chloro-2-propene-1-ol + NAD+ <=> cis-3-Chloroallyl aldehyde + NADH + H+ (R05234, EC 1.1.1.1). Catalysed by alcohol dehydrogenase: H7F38_06110; alcohol dehydrogenase, propanol-preferring: adhP, H7F38_18900.
  cis-3-Chloro-2-propene-1-ol <=> cis-1,3-Dichloropropene. cis-1,3-Dichloropropene + H2O <=> cis-3-Chloro-2-propene-1-ol + Hydrochloric acid (R05368, EC 3.8.1.5). Catalysed by haloalkane dehalogenase: H7F38_01020.
  Chloroacetic acid <=> Chloroacetaldehyde. Chloroacetaldehyde + NAD+ + H2O <=> Chloroacetic acid + NADH + H+ (R05286, EC 1.2.1.3). Catalysed by aldehyde dehydrogenase (NAD+): H7F38_01075, H7F38_10930, H7F38_18615.
  2-Chloroethanol <=> 1,2-Dichloroethane. 1,2-Dichloroethane + H2O <=> 2-Chloroethanol + Hydrochloric acid (R05284, EC 3.8.1.5). Catalysed by haloalkane dehalogenase: H7F38_01020.
  Adipate semialdehyde <=> Adipate. Adipate semialdehyde + NADP+ + H2O <=> Adipate + NADPH + H+ (R05099, EC 1.2.1.4). Catalysed by NADP-dependent aldehyde dehydrogenase: H7F38_03500.
  cis-2-Chloro-4-carboxymethylenebut-2-en-1,4-olide <=> 2-Chloromaleylacetate. cis-2-Chloro-4-carboxymethylenebut-2-en-1,4-olide + H2O <=> 2-Chloromaleylacetate (R05511, EC 3.1.1.45). Catalysed by carboxymethylenebutenolidase: H7F38_03145.
  4-Chlorophenol <=> 4-Chlorocatechol. 4-Chlorophenol + Oxygen + NADPH + H+ <=> 4-Chlorocatechol + NADP+ + H2O (R05441, EC 1.14.13.20). Catalysed by 2,4-dichlorophenol 6-monooxygenase: H7F38_04265.
  Cobalt-precorrin 3 <=> Cobalt-precorrin 4. Cobalt-precorrin 3 + S-Adenosyl-L-methionine <=> Cobalt-precorrin 4 + S-Adenosyl-L-homocysteine (R05809, EC 2.1.1.131). Catalysed by precorrin-2 C20-methyltransferase / precorrin-3B C17-methyltransferase: H7F38_21845.
  L-Allothreonine <=> Glycine. L-Allothreonine <=> Glycine + Acetaldehyde (R06171, EC 4.1.2.48). Catalysed by threonine aldolase: H7F38_23405.
  4'-Hydroxyacetophenone <=> 4-Hydroxyphenyl acetate. 4'-Hydroxyacetophenone + NADPH + H+ + Oxygen <=> 4-Hydroxyphenyl acetate + NADP+ + H2O (R06892, EC 1.14.13.84). Catalysed by 4-hydroxyacetophenone monooxygenase: H7F38_05510.
  (R)-Lipoate <=> Lipoyl-AMP. ATP + (R)-Lipoate <=> Diphosphate + Lipoyl-AMP (R07770, EC 6.3.1.20). Catalysed by lipoate---protein ligase: H7F38_06700.
  4-Fluoromuconolactone <=> 2-Maleylacetate. 4-Fluoromuconolactone + H2O <=> 2-Maleylacetate + Hydrofluoric acid (R08121, EC 3.1.1.45). Catalysed by carboxymethylenebutenolidase: H7F38_03145.
  1D-chiro-Inositol <=> 1-Keto-D-chiro-inositol. 1D-chiro-Inositol + NAD+ <=> 1-Keto-D-chiro-inositol + NADH + H+ (R09951, EC 1.1.1.369). Catalysed by myo-inositol 2-dehydrogenase / D-chiro-inositol 1-dehydrogenase: H7F38_06370, H7F38_23465.
  Linamarin <=> Acetone cyanohydrin. Linamarin + H2O <=> Acetone cyanohydrin + beta-D-Glucose (R10040, EC 3.2.1.21). Catalysed by beta-glucosidase: H7F38_04080, H7F38_04775, H7F38_12150; beta-glucosidase: H7F38_00200, H7F38_02790.
  Biotin sulfoxide <=> Biotin. Biotin sulfoxide + NADPH + H+ <=> Biotin + NADP+ + H2O (R10127, EC 1.-.-.-). Catalysed by biotin/methionine sulfoxide reductase: H7F38_21575.
  Propane <=> Propan-2-ol. Propane + NADH + H+ + Oxygen <=> Propan-2-ol + NAD+ + H2O (R10702, EC 1.14.13.227). Catalysed by propane 2-monooxygenase large subunit: H7F38_07135; propane 2-monooxygenase small subunit: H7F38_07145; propane monooxygenase reductase component: H7F38_07140.
  Propan-2-ol <=> Acetone. Propan-2-ol + NAD+ <=> Acetone + NADH + H+ (R10703, EC 1.1.1.-). Catalysed by alcohol dehydrogenase: H7F38_18940.
  (S)-2-Aminobutanoate <=> 2-Oxobutanoate. (S)-2-Aminobutanoate + 2-Oxoglutarate <=> 2-Oxobutanoate + L-Glutamate (R10991, EC 2.6.1.42). Catalysed by branched-chain amino acid aminotransferase: H7F38_20120.
  (R)-Lipoate <=> Enzyme N6-(lipoyl)lysine. ATP + (R)-Lipoate + [Lipoyl-carrier protein]-L-lysine <=> Protein N6-(lipoyl)lysine + AMP + Diphosphate (R11143, EC 6.3.1.20). Catalysed by lipoate---protein ligase: H7F38_06700.
  Isomaltose <=> D-Glucose. Isomaltose + H2O <=> alpha-D-Glucose + D-Glucose (R01718, EC 3.2.1.10). Catalysed by oligo-1,6-glucosidase: H7F38_05665.
  (R)-Lipoate <=> Lipoylprotein. ATP + (R)-Lipoate + Glycine cleavage system H <=> Lipoylprotein + AMP + Diphosphate (R12433, EC 6.3.1.20). Catalysed by lipoate---protein ligase: H7F38_06700.
  Dihydrolipoate <=> Dihydrolipoyl-AMP. ATP + Dihydrolipoate <=> Dihydrolipoyl-AMP + Diphosphate (R12434). Catalysed by lipoate---protein ligase: H7F38_06700.
  Bilirubin <=> Biliverdin. Bilirubin + Oxidised coenzyme F420-(gamma-Glu)n <=> Biliverdin + Reduced coenzyme F420-(gamma-Glu)n (R12481, EC 1.3.98.-). Catalysed by F420H(2)-dependent biliverdin reductase: H7F38_22190.
  Daidzin <=> Daidzein. Daidzin + H2O <=> Daidzein + beta-D-Glucose (R13051, EC 3.2.1.21). Catalysed by beta-glucosidase: H7F38_04080, H7F38_04775, H7F38_12150; beta-glucosidase: H7F38_00200, H7F38_02790.
  Acyl-[acyl-carrier protein] + Malonyl-[acyl-carrier protein] <=> 3-Oxoacyl-[acyl-carrier protein] + CO2 + Acyl-carrier protein (R02768, EC 2.3.1.179). Catalysed by 3-oxoacyl-[acyl-carrier-protein] synthase II: H7F38_18525.
  1,3,4,6-Tetrachloro-1,4-cyclohexadiene + H2O <=> 2,4,5-Trichloro-2,5-cyclohexadiene-1-ol + Hydrochloric acid (R05369, EC 3.8.1.5). Catalysed by haloalkane dehalogenase: H7F38_01020.
  2,4,5-Trichloro-2,5-cyclohexadiene-1-ol + H2O <=> 2,5-Dichloro-2,5-cyclohexadiene-1,4-diol + Hydrochloric acid (R05370, EC 3.8.1.5). Catalysed by haloalkane dehalogenase: H7F38_01020.

[Other genes on the map]
  H7F38_23370: acyl-CoA desaturase [K00507; EC 1.14.19.1]
  atpB (H7F38_18345): F0F1 ATP synthase subunit A [K02108]
  H7F38_18335: F0F1 ATP synthase subunit B [K02109]
  atpE (H7F38_18340): ATP synthase F0 subunit C [K02110]
  H7F38_18325: F0F1 ATP synthase subunit alpha [K02111; EC 7.1.2.2, 7.2.2.1]
  atpD (H7F38_18315): F0F1 ATP synthase subunit beta [K02112; EC 7.1.2.2, 7.2.2.1]
  H7F38_18330: F0F1 ATP synthase subunit delta [K02113]
  H7F38_18310: F0F1 ATP synthase subunit epsilon [K02114]
  H7F38_18320: F0F1 ATP synthase subunit gamma [K02115]
  ctaD (H7F38_20745): cytochrome c oxidase subunit I [K02274; EC 7.1.1.9]
  H7F38_15155: cytochrome c oxidase subunit II [K02275; EC 7.1.1.9]
  H7F38_15195: heme-copper oxidase subunit III [K02276; EC 7.1.1.9]
  H7F38_25040: 6-phosphogluconolactonase [K02564; EC 3.5.99.6]
  H7F38_12745: penicillin-binding protein 2 [K03587; EC 3.4.16.4]
  H7F38_22045: aromatic ring-hydroxylating dioxygenase subunit alpha [K03862; EC 1.14.13.82]
  H7F38_17300: NAD(P)/FAD-dependent oxidoreductase [K03885; EC 1.6.5.9]
  H7F38_15190: c-type cytochrome [K03889; EC 7.1.1.8]
  H7F38_15185: Rieske 2Fe-2S domain-containing protein [K03890; EC 7.1.1.8]
  H7F38_15180: cytochrome bc complex cytochrome b subunit [K03891; EC 7.1.1.8]
  H7F38_04560: penicillin-binding protein 2 [K05364]
  dacB (H7F38_08905): D-alanyl-D-alanine carboxypeptidase/D-alanyl-D-alanine-endopeptidase [K07259; EC 3.4.16.4, 3.4.21.-]
  H7F38_18170: D-alanyl-D-alanine carboxypeptidase family protein [K07260; EC 3.4.17.14]
  H7F38_14140: DoxX family membrane protein [K16937; EC 1.8.5.2]
  H7F38_15160: cytochrome c oxidase subunit 4 [K27109; EC 7.1.1.9]

This pathway is Metabolic pathways - Nakamurella sp. PAMC28650.
KEGG pathway naka01100

[Modules complete in this genome]
  Valine/isoleucine biosynthesis, pyruvate => valine / 2-oxobutanoate => isoleucine (M00019)
  Serine biosynthesis, glycerate-3P => serine (M00020)
  Cysteine biosynthesis, serine => cysteine (M00021)
  GABA (gamma-Aminobutyrate) shunt (M00027)
  C10-C20 isoprenoid biosynthesis, bacteria (M00364)
  C10-C20 isoprenoid biosynthesis, archaea (M00365)
  Histidine biosynthesis, PRPP => histidine (M00026)
  Ornithine biosynthesis, glutamate => ornithine (M00028)
  De novo purine biosynthesis, PRPP + glutamine => IMP (M00048)
  Adenine ribonucleotide biosynthesis, IMP => ADP,ATP (M00049)
  Guanine ribonucleotide biosynthesis, IMP => GDP,GTP (M00050)
  Pyrimidine ribonucleotide biosynthesis, UMP => UDP/UTP,CDP/CTP (M00052)
  beta-Oxidation, acyl-CoA synthesis (M00086)
  Succinate dehydrogenase, prokaryotes (M00149)
  Citrate cycle, first carbon oxidation, oxaloacetate => 2-oxoglutarate (M00010)
  Citrate cycle, second carbon oxidation, 2-oxoglutarate => oxaloacetate (M00011)
  Glyoxylate cycle (M00012)
  Glycolysis, core module involving three-carbon compounds (M00002)
  Pentose phosphate pathway (Pentose phosphate cycle) (M00004)
  PRPP biosynthesis, ribose-5P => PRPP (M00005)
  Pentose phosphate pathway, oxidative phase, glucose-6P => ribulose-5P (M00006)
  Glycolysis (Embden-Meyerhof pathway), glucose => pyruvate (M00001)
  NAD biosynthesis, aspartate => quinolinate => NAD (M00115)
  Pentose phosphate pathway, non-oxidative phase, fructose-6P => ribose-5P (M00007)
  Citrate cycle (TCA cycle, Krebs cycle) (M00009)
  Proline biosynthesis, glutamate => proline (M00015)
  Lysine biosynthesis, succinyl-DAP pathway, aspartate => lysine (M00016)
  Threonine biosynthesis, aspartate => homoserine => threonine (M00018)
  Coenzyme A biosynthesis, pantothenate => CoA (M00120)
  Cobalamin biosynthesis, cobyrinate a,c-diamide => cobalamin (M00122)
  C5 isoprenoid biosynthesis, non-mevalonate pathway (M00096)
  Lycopene biosynthesis, geranylgeranyl-PP => lycopene (M00097)
  Propanoyl-CoA metabolism, propanoyl-CoA => succinyl-CoA (M00741)
  Assimilatory sulfate reduction, sulfate => H2S (M00176)
  Cytochrome bc1 complex respiratory unit (M00151)
  Cytochrome c oxidase, prokaryotes (M00155)
  UDP-Glc biosynthesis, Glc => UDP-Glc (M00549)
  Betaine biosynthesis, choline => betaine (M00555)
  Glycine cleavage system (M00621)
  Galactose degradation, Leloir pathway, galactose => alpha-D-glucose-1P (M00632)
  Assimilatory nitrate reduction, nitrate => ammonia (M00531)
  UDP-Gal biosynthesis, Gal => UDP-Gal (M00554)
  Isoleucine biosynthesis, threonine => 2-oxobutanoate => isoleucine (M00570)
  F-type ATPase, prokaryotes and chloroplasts (M00157)
  Phosphate acetyltransferase-acetate kinase pathway, acetyl-CoA => acetate (M00579)
  Leucine biosynthesis, 2-oxoisovalerate => 2-oxoisocaproate (M00432)
  Fatty acid biosynthesis, initiation (M00082)
  CAM (Crassulacean acid metabolism), dark (M00168)
  Pyruvate oxidation, pyruvate => acetyl-CoA (M00307)
  Phosphatidylethanolamine (PE) biosynthesis, PA => PS => PE (M00093)
  Arginine biosynthesis, ornithine => arginine (M00844)
  Siroheme biosynthesis, glutamyl-tRNA => siroheme (M00846)
  dTDP-L-Rha biosynthesis, Glc-1P => dTDP-L-Rha (M00793)
  Lipoic acid biosynthesis, plants and bacteria, octanoyl-ACP => dihydrolipoyl-E2/H (M00881)
  Proline degradation, proline => glutamate (M00970)
  Proline metabolism (M00972)
  Heme biosynthesis, bacteria, glutamyl-tRNA => coproporphyrin III => heme (M00926)
  UDP-GlcNAc biosynthesis, prokaryotes, Fru-6P => UDP-GlcNAc (M00909)
  Pyridoxal phosphate biosynthesis, R5P + glyceraldehyde-3P + glutamine => pyridoxal-P (M00916)
  Thiamine salvage pathway, HMP/HET => TMP (M00899)
  UDP-MurNAc biosynthesis, Fru-6P => UDP-MurNAc (M00995)
  GDP-Man biosynthesis, Fru-6P => GDP-Man (M01000)

[Related pathways]
  Glycolysis / Gluconeogenesis; Citrate cycle (TCA cycle); Pentose phosphate pathway; Pentose and glucuronate interconversions; Fructose and mannose metabolism; Galactose metabolism; Ascorbate and aldarate metabolism; Fatty acid biosynthesis; Fatty acid degradation; Mycolic acid biosynthesis; Ubiquinone and other terpenoid-quinone biosynthesis; Oxidative phosphorylation; Arginine biosynthesis; Purine metabolism; Pyrimidine metabolism; Alanine, aspartate and glutamate metabolism; Glycine, serine and threonine metabolism; Monobactam biosynthesis; Cysteine and methionine metabolism; Valine, leucine and isoleucine degradation; Valine, leucine and isoleucine biosynthesis; Lysine biosynthesis; Lysine degradation; Penicillin and cephalosporin biosynthesis; Arginine and proline metabolism; Carbapenem biosynthesis; Histidine metabolism; Tyrosine metabolism; Phenylalanine metabolism; Chlorocyclohexane and chlorobenzene degradation; Benzoate degradation; Fluorobenzoate degradation; Tryptophan metabolism; Phenylalanine, tyrosine and tryptophan biosynthesis; Novobiocin biosynthesis; beta-Alanine metabolism; Taurine and hypotaurine metabolism; Selenocompound metabolism; Cyanoamino acid metabolism; D-Amino acid metabolism; Glutathione metabolism; Starch and sucrose metabolism; Other glycan degradation; Other types of O-glycan biosynthesis; Mannose type O-glycan biosynthesis; Amino sugar and nucleotide sugar metabolism; Streptomycin biosynthesis; Polyketide sugar unit biosynthesis; Acarbose and validamycin biosynthesis; Lipopolysaccharide biosynthesis; O-Antigen nucleotide sugar biosynthesis; O-Antigen repeat unit biosynthesis; Exopolysaccharide biosynthesis; Peptidoglycan biosynthesis; Teichoic acid biosynthesis; Glycerolipid metabolism; Inositol phosphate metabolism; Glycerophospholipid metabolism; Arabinogalactan biosynthesis - Mycobacterium; alpha-Linolenic acid metabolism; Sphingolipid metabolism; Pyruvate metabolism; Xylene degradation; Toluene degradation; Polycyclic aromatic hydrocarbon degradation; Chloroalkane and chloroalkene degradation; Naphthalene degradation; Aminobenzoate degradation; Glyoxylate and dicarboxylate metabolism; Nitrotoluene degradation; Propanoate metabolism; Styrene degradation; Butanoate metabolism; C5-Branched dibasic acid metabolism; One carbon pool by folate; Methane metabolism; Carbon fixation by Calvin cycle; Other carbon fixation pathways; Thiamine metabolism; Riboflavin metabolism; Vitamin B6 metabolism; Nicotinate and nicotinamide metabolism; Pantothenate and CoA biosynthesis; Biotin metabolism; Lipoic acid metabolism; Folate biosynthesis; Atrazine degradation; Porphyrin metabolism; Terpenoid backbone biosynthesis; Limonene degradation; Carotenoid biosynthesis; Pinene, camphor and geraniol degradation; Nitrogen metabolism; Sulfur metabolism; Degradation of flavonoids; Biosynthesis of various plant secondary metabolites; Biosynthesis of unsaturated fatty acids
